One subsystem of AGORA2 Escherichia coli NA114, a genome-scale metabolic model of Escherichia coli NA114, version 2.01: 21 reactions and 22 genes.

- Acetyl-CoA + Butanoyl-CoA ⇌ 3-Oxohexanoyl-CoA + Coenzyme A in the cytosol. acetyl-CoA C-acyltransferase (butanoyl-CoA) (r) (EC 2.3.1.16), encoded by (WP_000438747.1 or WP_000531977.1 or ECNA114_RS13575 or ECNA114_RS14155 or ECNA114_RS22525) or (ECNA114_RS13575 or ECNA114_RS18620 or WP_000656017.1 or WP_000786535.1 or ECNA114_RS14155 or ECNA114_RS22525).
- Acetyl-CoA + Hexanoyl-CoA (n-C6:0CoA) ⇌ 3-Oxooctanoyl-CoA + Coenzyme A in the cytosol. acetyl-CoA C-acyltransferase (hexanoyl-CoA) (r) (EC 2.3.1.16), encoded by WP_000531977.1 or WP_000438747.1 or ECNA114_RS22525 or ECNA114_RS14155 or ECNA114_RS13575.
- Acetyl-CoA + Octanoyl-CoA (n-C8:0CoA) ⇌ 3-Oxodecanoyl-CoA + Coenzyme A in the cytosol. acetyl-CoA C-acyltransferase (octanoyl-CoA) (r) (EC 2.3.1.16), encoded by ECNA114_RS13575 or ECNA114_RS22525 or ECNA114_RS14155 or WP_000438747.1 or WP_000531977.1.
- Acetyl-CoA + Decanoyl-CoA (n-C10:0CoA) ⇌ 3-Oxododecanoyl-CoA + Coenzyme A in the cytosol. acetyl-CoA C-acyltransferase (decanoyl-CoA) (r) (EC 2.3.1.16), encoded by ECNA114_RS22525 or ECNA114_RS14155 or ECNA114_RS13575 or WP_000531977.1 or WP_000438747.1.
- Acetyl-CoA + Dodecanoyl-CoA (n-C12:0CoA) ⇌ 3-Oxotetradecanoyl-CoA + Coenzyme A in the cytosol. acetyl-CoA C-acyltransferase (dodecanoyl-CoA) (r) (EC 2.3.1.16), encoded by ECNA114_RS13575 or ECNA114_RS22525 or ECNA114_RS14155 or WP_000438747.1 or WP_000531977.1.
- Acetyl-CoA + Tetradecanoyl-CoA (n-C14:0CoA) ⇌ 3-oxopalmitoyl-CoA(4-) + Coenzyme A in the cytosol. acetyl-CoA C-acyltransferase (tetradecanoyl-CoA) (r) (EC 2.3.1.16), encoded by WP_000438747.1 or WP_000531977.1 or ECNA114_RS13575 or ECNA114_RS14155 or ECNA114_RS22525.
- Water + O-Acylcarnitine ⇌ R total + L-Carnitine + proton in the cytosol. O-Acylcarnitine acylhydrolase, encoded by ECNA114_RS00725 or WP_000815435.1.
- L-Carnitine + crotonobetainyl-CoA ⇌ L-Carnitinyl-CoA + crotonobetaine in the cytosol. crotonobetainyl-CoA: carnitine CoA transferase (EC 2.8.3.21), encoded by ECNA114_RS07240.
- gamma-butyrobetainyl-CoA + Nicotinamide adenine dinucleotide ⇌ crotonobetainyl-CoA + proton + Nicotinamide adenine dinucleotide - reduced in the cytosol. Butyrobetainyl-CoA conversion to crotonobetainyl-CoA, no gene assigned.
- cis,cis-11,14-eicosadienoyl-CoA + Water → Coenzyme A + Cis,Cis-11,14-Eicosadienoic Acid + proton in the cytosol. Acylcoa Hydrolase, Cis, Cis-11, 14-Eicosadienoyl Coenzyme A, encoded by ECNA114_RS16050 or ECNA114_RS02780.
- (13Z,16Z)-Docosadi-13,16-enoyl-CoA + Water ⇌ Coenzyme A + 13,16-Docosadienoic acid + 2 proton in the cytosol. (13Z,16Z)-Docosadi-13,16-enoyl-CoA hydrolase, encoded by ECNA114_RS16050 or ECNA114_RS02780.
- Water + Octanoyl-ACP (n-C8:0ACP) → acyl carrier protein + proton + octanoate (n-C8:0) in the cytosol. fatty-acyl-ACP hydrolase (EC 3.1.2.21), encoded by ECNA114_RS16050 or ECNA114_RS02780.
- acyl carrier protein + Acetyl-CoA ⇌ Acetyl-ACP + Coenzyme A in the cytosol. Acetyl Coenzyme A Acp Transacylase (EC 2.3.1.38), encoded by ECNA114_RS09380 and ECNA114_RS09400.
- Decanoyl-ACP (n-C10:0ACP) + Water ⇌ acyl carrier protein + caprate + proton in the cytosol. fatty-acyl-ACP hydrolase, encoded by ECNA114_RS02780 or ECNA114_RS16050.
- acyl carrier protein + Malonyl-CoA ⇌ Coenzyme A + Malonyl-[acyl-carrier protein] in the cytosol. Malonyl Coenzyme A-Acp Transacylase (EC 2.3.1.85), encoded by ECNA114_RS09385.
- (S)-3-Hydroxyacyl-CoA + Nicotinamide adenine dinucleotide ⇌ 3-Oxoacyl-CoA + proton + Nicotinamide adenine dinucleotide - reduced in the cytosol. (3S)-3-Hydroxyacyl-CoA:NAD+ oxidoreductase, encoded by ECNA114_RS14150 or ECNA114_RS22530.
- clupanodonyl CoA + Water → clupanodonic acid + Coenzyme A + proton in the cytosol. Palmitoyl Coenzyme A Hydrolase (EC 3.1.2.2), encoded by ECNA114_RS02780 or ECNA114_RS16050.
- 11Z,14Z,17Z-Eicosatrienoyl Coenzyme A + Water → 11,14,17-Eicosatrienoic acid + Coenzyme A + proton in the cytosol. Palmitoyl Coenzyme A Hydrolase (EC 3.1.2.2), encoded by ECNA114_RS02780 or ECNA114_RS16050.
- adrenyl coenzyme A + Water → adrenic acid + Coenzyme A + proton in the cytosol. Palmitoyl Coenzyme A Hydrolase (EC 3.1.2.2), encoded by ECNA114_RS16050 or ECNA114_RS02780.
- O2 + Palmitoyl-CoA (n-C16:0CoA) + All-trans-Retinol → Retinyl Palmitate + Coenzyme A + Water in the cytosol. Palmitoyl-CoA:retinol O-acyltransferase, encoded by WP_000584522.1 or ECNA114_RS13935 or WP_000086709.1.
- Water + leukotriene C4(2-) ⇌ L-glutamate + Leukotriene D4 in the cytosol. (5-Glutamyl)-Peptide:Amino-Acid 5-Glutamyltransferase Arachidonic Acid Metabolism (EC 3.4.19.14), encoded by WP_000513797.1.

Genes: WP_000438747.1, WP_000531977.1, ECNA114_RS13575, ECNA114_RS14155, ECNA114_RS22525, ECNA114_RS18620, WP_000656017.1, WP_000786535.1, ECNA114_RS00725, WP_000815435.1, ECNA114_RS09380, ECNA114_RS09400, ECNA114_RS16050, ECNA114_RS02780, ECNA114_RS07240, ECNA114_RS14150, ECNA114_RS22530, ECNA114_RS09385, WP_000584522.1, ECNA114_RS13935, WP_000086709.1, WP_000513797.1

Subsystem: Fatty acid oxidation